Carbon fixation in photosynthetic organisms - Citrobacter sp. TBCP-5362
KEGG pathway ciq00710
Organism: Citrobacter sp. TBCP-5362 (Prokaryotes > Bacteria > Enterobacteria > Citrobacter)
Projected from a reference pathway through KEGG orthologs, so not all of it need apply to this organism.
Only part of this genome's gene assignments is listed here.
Class: Metabolism > Energy metabolism

Reactions:
- 3-Phospho-D-glyceroyl phosphate => D-Glyceraldehyde 3-phosphate. D-Glyceraldehyde 3-phosphate + Orthophosphate + NAD+ <=> 3-Phospho-D-glyceroyl phosphate + NADH + H+ (R01061, EC 1.2.1.12). Catalysed by glyceraldehyde 3-phosphate dehydrogenase (phosphorylating): gap (FD428_06715), gap (FD428_10815), gapA (FD428_12325).
- D-Glyceraldehyde 3-phosphate <=> Glycerone phosphate (R01015, EC 5.3.1.1). Catalysed by triosephosphate isomerase (TIM): tpiA (FD428_20685).
- D-Glyceraldehyde 3-phosphate + Glycerone phosphate => D-Fructose 1,6-bisphosphate. D-Fructose 1,6-bisphosphate <=> Glycerone phosphate + D-Glyceraldehyde 3-phosphate (R01068, EC 4.1.2.13). Catalysed by fructose-bisphosphate aldolase, class I: fbaB (FD428_07830).
- D-Fructose 1,6-bisphosphate => D-Fructose 6-phosphate. D-Fructose 1,6-bisphosphate + H2O <=> D-Fructose 6-phosphate + Orthophosphate (R00762, EC 3.1.3.11). Catalysed by fructose-1,6-bisphosphatase II: glpX (FD428_20665).
- D-Erythrose 4-phosphate + Glycerone phosphate => Sedoheptulose 1,7-bisphosphate. Sedoheptulose 1,7-bisphosphate <=> Glycerone phosphate + D-Erythrose 4-phosphate (R01829, EC 4.1.2.13). Catalysed by fructose-bisphosphate aldolase, class I: fbaB.
- D-Erythrose 4-phosphate + D-Fructose 6-phosphate => Sedoheptulose 7-phosphate + D-Glyceraldehyde 3-phosphate. Sedoheptulose 7-phosphate + D-Glyceraldehyde 3-phosphate <=> D-Erythrose 4-phosphate + D-Fructose 6-phosphate (R08575, EC 2.2.1.2). Catalysed by transaldolase: tal (FD428_06230), tal (FD428_18200).
- D-Ribose 5-phosphate <=> D-Ribulose 5-phosphate (R01056, EC 5.3.1.6). Catalysed by ribose 5-phosphate isomerase A: rpiA (FD428_03905); ribose 5-phosphate isomerase B: rpiB (FD428_19750).
- Oxaloacetate => (S)-Malate. (S)-Malate + NAD+ <=> Oxaloacetate + NADH + H+ (R00342, EC 1.1.1.37). Catalysed by malate dehydrogenase: mdh (FD428_02395).
- Oxaloacetate => Phosphoenolpyruvate. ATP + Oxaloacetate <=> ADP + Phosphoenolpyruvate + CO2 (R00341, EC 4.1.1.49). Catalysed by phosphoenolpyruvate carboxykinase (ATP): pckA (FD428_01590).
